Aminoacyl-tRNA biosynthesis - Escherichia coli W
KEGG pathway elw00970
Organism: Escherichia coli W (Prokaryotes > Bacteria > Enterobacteria > Escherichia)
Genes are placed on KEGG's reference pathway by orthology. The organism may not use every step.
Class: Genetic Information Processing > Translation

Reactions:
* L-Tyrosine => L-Tyrosyl-tRNA(Tyr). ATP + L-Tyrosine + tRNA(Tyr) <=> AMP + Diphosphate + L-Tyrosyl-tRNA(Tyr) (R02918, EC 6.1.1.1). Catalysed by tyrosyl-tRNA synthetase: tyrS (ECW_m1805).
* L-Alanine => L-Alanyl-tRNA. ATP + L-Alanine + tRNA(Ala) <=> AMP + Diphosphate + L-Alanyl-tRNA (R03038, EC 6.1.1.7). Catalysed by alanyl-tRNA synthetase: alaS (ECW_m2896).
* L-Arginine => L-Arginyl-tRNA(Arg). ATP + L-Arginine + tRNA(Arg) <=> AMP + Diphosphate + L-Arginyl-tRNA(Arg) (R03646, EC 6.1.1.19). Catalysed by arginyl-tRNA synthetase: argS (ECW_m2052).
* L-Asparagine => L-Asparaginyl-tRNA(Asn). ATP + L-Asparagine + tRNA(Asn) <=> AMP + Diphosphate + L-Asparaginyl-tRNA(Asn) (R03648, EC 6.1.1.22). Catalysed by asparaginyl-tRNA synthetase: asnS (ECW_m1040).
* L-Cysteine => L-Cysteinyl-tRNA(Cys). ATP + L-Cysteine + tRNA(Cys) <=> AMP + Diphosphate + L-Cysteinyl-tRNA(Cys) (R03650, EC 6.1.1.16). Catalysed by cysteinyl-tRNA synthetase: cysS (ECW_m0597).
* L-Glutamine => Glutaminyl-tRNA. ATP + L-Glutamine + tRNA(Gln) <=> AMP + Diphosphate + Glutaminyl-tRNA (R03652, EC 6.1.1.18). Catalysed by glutaminyl-tRNA synthetase: glnS (ECW_m0732).
* Glycine => Glycyl-tRNA(Gly). ATP + Glycine + tRNA(Gly) <=> AMP + Diphosphate + Glycyl-tRNA(Gly) (R03654, EC 6.1.1.14). Catalysed by glycyl-tRNA synthetase alpha chain: glyQ (ECW_m3833); glycyl-tRNA synthetase beta chain: glyS (ECW_m3832).
* L-Histidine => L-Histidyl-tRNA(His). ATP + L-Histidine + tRNA(His) <=> AMP + Diphosphate + L-Histidyl-tRNA(His) (R03655, EC 6.1.1.21). Catalysed by histidyl-tRNA synthetase: hisS (ECW_m2738).
* L-Isoleucine => L-Isoleucyl-tRNA(Ile). ATP + L-Isoleucine + tRNA(Ile) <=> AMP + Diphosphate + L-Isoleucyl-tRNA(Ile) (R03656, EC 6.1.1.5). Catalysed by isoleucyl-tRNA synthetase: ileS (ECW_m0025).
* L-Leucine => L-Leucyl-tRNA. ATP + L-Leucine + tRNA(Leu) <=> AMP + Diphosphate + L-Leucyl-tRNA (R03657, EC 6.1.1.4). Catalysed by leucyl-tRNA synthetase: leuS (ECW_m0696).
* L-Lysine => L-Lysyl-tRNA. ATP + L-Lysine + tRNA(Lys) <=> AMP + Diphosphate + L-Lysyl-tRNA (R03658, EC 6.1.1.6). Catalysed by lysyl-tRNA synthetase, class II: lysU (ECW_m4490), lysS (ECW_m3143).
* L-Methionine => L-Methionyl-tRNA. ATP + L-Methionine + tRNA(Met) <=> AMP + Diphosphate + L-Methionyl-tRNA (R03659, EC 6.1.1.10). Catalysed by methionyl-tRNA synthetase: metG (ECW_m2316).
* L-Methionyl-tRNA + 10-Formyltetrahydrofolate <=> Tetrahydrofolate + N-Formylmethionyl-tRNA (R03940, EC 2.1.2.9). Catalysed by methionyl-tRNA formyltransferase: fmt (ECW_m3555).
* L-Phenylalanine => L-Phenylalanyl-tRNA(Phe). ATP + L-Phenylalanine + tRNA(Phe) <=> AMP + Diphosphate + L-Phenylalanyl-tRNA(Phe) (R03660, EC 6.1.1.20). Catalysed by phenylalanyl-tRNA synthetase alpha chain: pheS (ECW_m1883); phenylalanyl-tRNA synthetase beta chain: pheT (ECW_m1882).
* L-Proline => L-Prolyl-tRNA(Pro). ATP + L-Proline + tRNA(Pro) <=> AMP + Diphosphate + L-Prolyl-tRNA(Pro) (R03661, EC 6.1.1.15). Catalysed by prolyl-tRNA synthetase: proS (ECW_m0191).
* L-Serine => L-Seryl-tRNA(Ser). ATP + L-Serine + tRNA(Ser) <=> AMP + Diphosphate + L-Seryl-tRNA(Ser) (R03662, EC 6.1.1.11). Catalysed by seryl-tRNA synthetase: serS (ECW_m1003).
* L-Threonine => L-Threonyl-tRNA(Thr). ATP + L-Threonine + tRNA(Thr) <=> AMP + Diphosphate + L-Threonyl-tRNA(Thr) (R03663, EC 6.1.1.3). Catalysed by threonyl-tRNA synthetase: thrS (ECW_m1888).
* L-Tryptophan => L-Tryptophanyl-tRNA(Trp). ATP + L-Tryptophan + tRNA(Trp) <=> AMP + Diphosphate + L-Tryptophanyl-tRNA(Trp) (R03664, EC 6.1.1.2). Catalysed by tryptophanyl-tRNA synthetase: trpS (ECW_m3639).
* L-Valine => L-Valyl-tRNA(Val). ATP + L-Valine + tRNA(Val) <=> AMP + Diphosphate + L-Valyl-tRNA(Val) (R03665, EC 6.1.1.9). Catalysed by valyl-tRNA synthetase: valS (ECW_m4618).
* L-Aspartate => L-Aspartyl-tRNA(Asp). tRNA(Asp) + L-Aspartate + ATP <=> L-Aspartyl-tRNA(Asp) + Diphosphate + AMP (R05577, EC 6.1.1.12). Catalysed by aspartyl-tRNA synthetase: aspS (ECW_m2042).
* L-Glutamate => L-Glutamyl-tRNA(Glu). tRNA(Glu) + L-Glutamate + ATP <=> L-Glutamyl-tRNA(Glu) + Diphosphate + AMP (R05578, EC 6.1.1.17). Catalysed by glutamyl-tRNA synthetase: gltX (ECW_m2631).
* L-Serine => L-Seryl-tRNA(Sec). ATP + L-Serine + tRNA(Sec) <=> AMP + Diphosphate + L-Seryl-tRNA(Sec) (R08218, EC 6.1.1.11). Catalysed by seryl-tRNA synthetase: serS.
* L-Seryl-tRNA(Sec) => L-Selenocysteinyl-tRNA(Sec). L-Seryl-tRNA(Sec) + Selenophosphoric acid <=> L-Selenocysteinyl-tRNA(Sec) + Orthophosphate (R08219, EC 2.9.1.1). Catalysed by L-seryl-tRNA(Ser) seleniumtransferase: selA (ECW_m3866).

Other genes on the map:
* alaX (ECW_t2627): tRNA-Ala [K14218]
* alaW (ECW_t2628): tRNA-Ala [K14218]
* alaV (ECW_t0200): tRNA-Ala [K14218]
* alaU (ECW_t3544): tRNA-Ala [K14218]
* alaT (ECW_t4153): tRNA-Ala [K14218]
* argW (ECW_t2536): tRNA-Arg [K14219]
* argQ (ECW_t2890): tRNA-Arg [K14219]
* argZ (ECW_t2891): tRNA-Arg [K14219]
* argY (ECW_t2892): tRNA-Arg [K14219]
* argV (ECW_t2893): tRNA-Arg [K14219]
* argX (ECW_t4095): tRNA-Arg [K14219]
* argU (ECW_t0607): tRNA-Arg [K14219]
* asnT (ECW_t2149): tRNA-Asn [K14220]
* asnW (ECW_t2156): tRNA-Asn [K14220]
* asnU (ECW_t2158): tRNA-Asn [K14220]
* asnV (ECW_t2161): tRNA-Asn [K14220]
* aspU (ECW_t0203): tRNA-Asp [K14221]
* aspT (ECW_t4061): tRNA-Asp [K14221]
* aspV (ECW_t0213): tRNA-Asp [K14221]
* cysT (ECW_t2084): tRNA-Cys [K14222]
* glnX (ECW_t0718): tRNA-Gln [K14223]
* glnV (ECW_t0719): tRNA-Gln [K14223]
* glnW (ECW_t0721): tRNA-Gln [K14223]
* glnU (ECW_t0722): tRNA-Gln [K14223]
* gltW (ECW_t2819): tRNA-Glu [K14224]
* gltV (ECW_t4368): tRNA-Glu [K14224]
* gltU (ECW_t4058): tRNA-Glu [K14224]
* gltT (ECW_t4327): tRNA-Glu [K14224]
* glyU (ECW_t3117): tRNA-Gly [K14225]
* glyT (ECW_t4335): tRNA-Gly [K14225]
* tyrX (ECW_t1470): tRNA-Gly [K14225]
* glyW (ECW_t2085): tRNA-Gly [K14225]
* glyY (ECW_t4527): tRNA-Gly [K14225]
* glyV (ECW_t4525): tRNA-Gly [K14225]
* glyX (ECW_t4526): tRNA-Gly [K14225]
* hisR (ECW_t4096): tRNA-His [K14226]
* ileV (ECW_t0199): tRNA-Ile [K14227]
* ileU (ECW_t3545): tRNA-Ile [K14227]
* ileT (ECW_t4152): tRNA-Ile [K14227]
* leuW (ECW_t0723): tRNA-Leu [K14228]
* leuU (ECW_t3446): tRNA-Leu [K14228]
* leuX (ECW_t4630): tRNA-Leu [K14228]
* leuZ (ECW_t2083): tRNA-Leu [K14228]
* leuT (ECW_t4097): tRNA-Leu [K14228]
* leuQ (ECW_t4731): tRNA-Leu [K14228]
* leuV (ECW_t4729): tRNA-Leu [K14228]
* leuP (ECW_t4730): tRNA-Leu [K14228]
* lysT (ECW_t0798): tRNA-Lys [K14229]
* lysQ (ECW_t0804): tRNA-Lys [K14229]
* lysY (ECW_t0802): tRNA-Lys [K14229]
* lysZ (ECW_t0803): tRNA-Lys [K14229]
* lysW (ECW_t0800): tRNA-Lys [K14229]
* lysV (ECW_t2635): tRNA-Lys [K14229]
* metZ (ECW_t3025): tRNA-Met [K14230]
* metY (ECW_t3443): tRNA-Met [K14230]
* metV (ECW_t3027): tRNA-Met [K14230]
* metW (ECW_t3026): tRNA-Met [K14230]
* ileX (ECW_t3336): tRNA-Ile [K14230]
* metU (ECW_t0720): tRNA-Met [K14230]
* metT (ECW_t0724): tRNA-Met [K14230]
* pheV (ECW_t3225): tRNA-Phe [K14231]
* pheU (ECW_t4495): tRNA-Phe [K14231]
* proL (ECW_t2391): tRNA-Pro [K14232]
* proK (ECW_t3812): tRNA-Pro [K14232]
* proM (ECW_t4098): tRNA-Pro [K14232]
* serT (ECW_t1081): tRNA-Ser [K14233]
* serV (ECW_t2894): tRNA-Ser [K14233]
* serW (ECW_t0993): tRNA-Ser [K14233]
* serX (ECW_t1140): tRNA-Ser [K14233]
* serU (ECW_t2147): tRNA-Ser [K14233]
* thrV (ECW_t3541): tRNA-Thr [K14234]
* thrT (ECW_t4336): tRNA-Thr [K14234]
* thrX (ECW_t1469): tRNA-Thr [K14234]
* thrU (ECW_t4333): tRNA-Thr [K14234]
* thrW (ECW_t0358): tRNA-Thr [K14234]
* trpT (ECW_t4062): tRNA-Trp [K14235]
* tyrU (ECW_t4334): tRNA-Tyr [K14236]
* tyrT (ECW_t1323): tRNA-Tyr [K14236]
* tyrV (ECW_t1322): tRNA-Tyr [K14236]
* valT (ECW_t0799): tRNA-Val [K14237]
* valZ (ECW_t0801): tRNA-Val [K14237]
* valY (ECW_t2634): tRNA-Val [K14237]
* valU (ECW_t2632): tRNA-Val [K14237]
* valX (ECW_t2633): tRNA-Val [K14237]
* valV (ECW_t1832): tRNA-Val [K14237]
* valW (ECW_t1833): tRNA-Val [K14237]
* selC (ECW_t3935): tRNA-Sec [K14238]

Compounds on the reference map, across all species:
L-Glutamate; Glycine; L-Alanine; L-Lysine; L-Aspartate; L-Arginine; L-Glutamine; L-Serine; L-Methionine; L-Tryptophan; L-Phenylalanine; L-Tyrosine; L-Cysteine; Tetrahydrofolate; L-Leucine; L-Histidine; L-Proline; L-Asparagine; L-Valine; L-Threonine; 10-Formyltetrahydrofolate; L-Isoleucine; L-Alanyl-tRNA; O-Phospho-L-serine; L-Lysyl-tRNA; L-Leucyl-tRNA; L-Arginyl-tRNA(Arg); Glutaminyl-tRNA; Glycyl-tRNA(Gly); L-Methionyl-tRNA; L-Seryl-tRNA(Ser); L-Valyl-tRNA(Val); L-Prolyl-tRNA(Pro); L-Tyrosyl-tRNA(Tyr); L-Aspartyl-tRNA(Asp); L-Glutamyl-tRNA(Glu); L-Histidyl-tRNA(His); L-Threonyl-tRNA(Thr); L-Cysteinyl-tRNA(Cys); L-Isoleucyl-tRNA(Ile); N-Formylmethionyl-tRNA; L-Asparaginyl-tRNA(Asn); L-Phenylalanyl-tRNA(Phe); L-Tryptophanyl-tRNA(Trp); L-Glutamyl-tRNA(Gln); L-Aspartyl-tRNA(Asn); L-Seryl-tRNA(Sec); L-Selenocysteinyl-tRNA(Sec); L-Pyrrolysine; O-Phosphoseryl-tRNA(Sec); O-Phosphoseryl-tRNA(Cys); L-Pyrrolysyl-tRNA(Pyl)

Related pathways:
* Alanine, aspartate and glutamate metabolism; Glycine, serine and threonine metabolism; Cysteine and methionine metabolism; Valine, leucine and isoleucine biosynthesis; Lysine biosynthesis; Arginine and proline metabolism; Histidine metabolism; Tryptophan metabolism; Phenylalanine, tyrosine and tryptophan biosynthesis
